Terpenoid backbone biosynthesis in an organism or community that the file does not name
Subsystem of Leaf41 (apachecolab/GEM-Generation-Pipeline), a genome-scale metabolic model of an organism or community that the file does not name. It holds 9 reactions and 7 genes.

reaction | equation | compartment | EC | gene rule | PMID
1-hydroxy-2-methyl-2-(E)-butenyl 4-diphosphate reductase (dmpp) | 1-hydroxy-2-methyl-2-(E)-butenyl 4-diphosphate + H+ + NADH => Dimethylallyl diphosphate + H_2O + NAD+ | cytosol | 1.17.1.2 | WP_056851431.1 or WP_056851994.1 | -
1-hydroxy-2-methyl-2-(E)-butenyl 4-diphosphate reductase (dmpp) | 1-hydroxy-2-methyl-2-(E)-butenyl 4-diphosphate + H+ + NADPH => Dimethylallyl diphosphate + H_2O + NADP+ | cytosol | 1.17.1.2 | WP_056851994.1 | -
1-deoxy-D-xylulose 5-phosphate synthase | Glyceraldehyde 3-phosphate + H+ + Pyruvate => CO_2 + 1-deoxy-D-xylulose 5-phosphate | cytosol | 2.2.1.7 | WP_056851168.1 | -
1-deoxy-D-xylulose reductoisomerase | 1-deoxy-D-xylulose 5-phosphate + H+ + NADPH => 2-C-methyl-D-erythritol 4-phosphate + NADP+ | cytosol | 1.1.1.267 | WP_235527318.1 | -
2-C-methyl-D-erythritol 4-phosphate cytidylyltransferase | 2-C-methyl-D-erythritol 4-phosphate + CTP + H+ => 4-(cytidine 5'-diphospho)-2-C-methyl-D-erythritol + Diphosphate | cytosol | 2.7.7.60 | WP_056849290.1 | -
4-(cytidine 5'-diphospho)-2-C-methyl-D-erythritol kinase | 4-(cytidine 5'-diphospho)-2-C-methyl-D-erythritol + ATP => 2-phospho-4-(cytidine 5'-diphospho)-2-C-methyl-D-erythritol + ADP + H+ | cytosol | 2.7.1.148 | WP_056851277.1 | -
2-C-methyl-D-erythritol 2,4-cyclodiphosphate synthase | 2-phospho-4-(cytidine 5'-diphospho)-2-C-methyl-D-erythritol => 2-C-methyl-D-erythritol 2,4-cyclodiphosphate + CMP | cytosol | 4.6.1.12 | WP_056850788.1 | -
1-hydroxy-2-methyl-2-(E)-butenyl 4-diphosphate reductase (ipdp) | 1-hydroxy-2-methyl-2-(E)-butenyl 4-diphosphate + H+ + NADH => H_2O + Isopentenyl diphosphate + NAD+ | cytosol | 1.17.1.2 | WP_056851431.1 or WP_056851994.1 | -
1-hydroxy-2-methyl-2-(E)-butenyl 4-diphosphate reductase (ipdp) | 1-hydroxy-2-methyl-2-(E)-butenyl 4-diphosphate + H+ + NADPH => H_2O + Isopentenyl diphosphate + NADP+ | cytosol | 1.17.1.2 | WP_056851994.1 | -